One subsystem of iOSDD (erolkavvas/iEK1011_materials), a genome-scale metabolic model of Mycobacterium tuberculosis H37Rv: 41 reactions and 26 genes.

1. Carbamoyl-phosphate synthase (glutamine-hydrolysing), EC 6.3.5.5
   2 ATP C10H12N5O13P3 + H2O + Bicarbonate + gln-L => Phosphate + 2 H+ + glu-L + 2 ADP C10H12N5O10P2 + Carbamoyl phosphate  (cytosol)
   Genes: carA [Rv1383] and carB [Rv1384]

2. Aspartate carbamoyltransferase, EC 2.1.3.2
   asp-L + Carbamoyl phosphate => Phosphate + H+ + N-Carbamoyl-L-aspartate  (cytosol)
   Genes: pyrB [Rv1380]

3. Dihydroorotase, EC 3.5.2.3
   H2O + (S)-Dihydroorotate <=> H+ + N-Carbamoyl-L-aspartate  (cytosol)
   Genes: pyrC [Rv1381]

4. Cytidylate kinase (dCMP), EC 2.7.4.13, 2.7.4.14, 2.7.4.25
   ATP C10H12N5O13P3 + DCMP C9H12N3O7P <=> ADP C10H12N5O10P2 + DCDP C9H12N3O10P2  (cytosol)
   Genes: cmk [Rv1712]

5. Nucleoside-diphosphate kinase (ATP:dCDP), EC 2.7.4.6
   ATP C10H12N5O13P3 + DCDP C9H12N3O10P2 <=> ADP C10H12N5O10P2 + DCTP C9H12N3O13P3  (cytosol)
   Genes: ndkA [Rv2445c]

6. DCTP deaminase, EC 3.5.4.13
   H2O + H+ + DCTP C9H12N3O13P3 => Ammonium + DUTP C9H11N2O14P3  (cytosol)
   Genes: dcd [Rv0321]

7. DUTP diphosphatase, EC 3.6.1.-, 3.6.1.23, 3.6.1.9
   H2O + DUTP C9H11N2O14P3 => Diphosphate + H+ + DUMP C9H11N2O8P  (cytosol)
   Genes: dut [Rv2697c]

8. 5'-nucleotidase (dUMP), EC 3.1.3.5, 3.1.3.89
   H2O + DUMP C9H11N2O8P => Phosphate + Deoxyuridine  (cytosol)

9. Deoxyuridine kinase (ATP:Deoxyuridine), EC 2.7.1.145, 2.7.1.21
   ATP C10H12N5O13P3 + Deoxyuridine => H+ + ADP C10H12N5O10P2 + DUMP C9H11N2O8P  (cytosol)

10. Thymidylate synthase, EC 2.1.1.45
   DUMP C9H11N2O8P + 5,10-Methylenetetrahydrofolate => 7,8-Dihydrofolate + DTMP C10H13N2O8P  (cytosol)
   Genes: thyX [Rv2754c] or thyA [Rv2764c]

11. DTMP kinase, EC 2.7.4.12, 2.7.4.13, 2.7.4.9
   ATP C10H12N5O13P3 + DTMP C10H13N2O8P <=> ADP C10H12N5O10P2 + DTDP C10H13N2O11P2  (cytosol)
   Genes: tmk [Rv3247c]

12. Nucleoside-diphosphate kinase (ATP:dTDP), EC 2.7.4.6
   ATP C10H12N5O13P3 + DTDP C10H13N2O11P2 <=> ADP C10H12N5O10P2 + DTTP C10H13N2O14P3  (cytosol)
   Genes: ndkA [Rv2445c]

13. Uridylate kinase (dUMP), EC 2.7.4.13, 2.7.4.4, 2.7.4.9
   ATP C10H12N5O13P3 + DUMP C9H11N2O8P <=> ADP C10H12N5O10P2 + DUDP C9H11N2O11P2  (cytosol)

14. Nucleoside-diphosphate kinase (ATP:dUDP), EC 2.7.4.6
   ATP C10H12N5O13P3 + DUDP C9H11N2O11P2 <=> ADP C10H12N5O10P2 + DUTP C9H11N2O14P3  (cytosol)
   Genes: ndkA [Rv2445c]

15. Deoxyuridine phosphorylase, EC 2.4.2.1, 2.4.2.2, 2.4.2.3
   Phosphate + Deoxyuridine <=> 2-Deoxy-D-ribose 1-phosphate + Uracil  (cytosol)

16. Uracil phosphoribosyltransferase, EC 2.4.2.9
   5-Phospho-alpha-D-ribose 1-diphosphate + Uracil => Diphosphate + UMP C9H11N2O9P  (cytosol)
   Genes: pyrR [Rv1379] or upp [Rv3309c]

17. 5'-nucleotidase (UMP), EC 3.1.3.5
   H2O + UMP C9H11N2O9P => Phosphate + Uridine  (cytosol)

18. Uridine kinase (GTP:Uridine), EC 2.7.1.48
   GTP C10H12N5O14P3 + Uridine => H+ + UMP C9H11N2O9P + GDP C10H12N5O11P2  (cytosol)

19. UMP kinase, EC 2.7.4.14, 2.7.4.22, 2.7.4.4
   ATP C10H12N5O13P3 + UMP C9H11N2O9P <=> ADP C10H12N5O10P2 + UDP C9H11N2O12P2  (cytosol)
   Genes: cmk [Rv1712] or pyrH [Rv2883c]

20. Nucleoside-diphosphate kinase (ATP:UDP), EC 2.7.4.6
   ATP C10H12N5O13P3 + UDP C9H11N2O12P2 <=> ADP C10H12N5O10P2 + UTP C9H11N2O15P3  (cytosol)
   Genes: ndkA [Rv2445c]

21. CTP synthase  NH3, EC 6.3.4.2
   ATP C10H12N5O13P3 + Ammonium + UTP C9H11N2O15P3 => Phosphate + 2 H+ + ADP C10H12N5O10P2 + CTP C9H12N3O14P3  (cytosol)
   Genes: pyrG [Rv1699]

22. DCTP deaminase, EC 3.5.4.13
   H2O + H+ + CTP C9H12N3O14P3 => Ammonium + UTP C9H11N2O15P3  (cytosol)
   Genes: dcd [Rv0321]

23. CTP synthase (glutamine), EC 6.3.4.2
   ATP C10H12N5O13P3 + H2O + gln-L + UTP C9H11N2O15P3 => Phosphate + 2 H+ + glu-L + ADP C10H12N5O10P2 + CTP C9H12N3O14P3  (cytosol)
   Genes: pyrG [Rv1699]

24. Nucleoside-diphosphate kinase (ATP:CDP), EC 2.7.4.6
   ATP C10H12N5O13P3 + CDP C9H12N3O11P2 <=> ADP C10H12N5O10P2 + CTP C9H12N3O14P3  (cytosol)
   Genes: ndkA [Rv2445c]

25. Nucleoside triphosphate pyrophosphorylase (ctp), EC 3.6.1.65, 3.6.1.8, 3.6.1.9
   H2O + CTP C9H12N3O14P3 => Diphosphate + H+ + CMP C9H12N3O8P  (cytosol)
   Genes: mutT2 [Rv1160]

26. Cytidylate kinase (CMP), EC 2.7.4.14, 2.7.4.25
   ATP C10H12N5O13P3 + CMP C9H12N3O8P <=> ADP C10H12N5O10P2 + CDP C9H12N3O11P2  (cytosol)
   Genes: cmk [Rv1712]

27. 5'-nucleotidase (CMP), EC 3.1.3.5, 3.1.3.91
   H2O + CMP C9H12N3O8P => Phosphate + Cytidine  (cytosol)

28. Cytidine deaminase, EC 3.5.4.5
   H2O + H+ + Cytidine => Ammonium + Uridine  (cytosol)
   Genes: cdd [Rv3315c]

29. Ribonucleoside triphosphate reductase  UTP, EC 1.17.4.2
   UTP C9H11N2O15P3 + Reduced thioredoxin => H2O + DUTP C9H11N2O14P3 + Oxidized thioredoxin  (cytosol)

30. Thioredoxin reductase (NADPH), EC 1.6.4.5, 1.8.1.9
   H+ + NADPH + Oxidized thioredoxin => NADP+ + Reduced thioredoxin  (cytosol)
   Genes: trxB2 [Rv3913]

31. YUMP synthetase
   Uracil + Alpha-D-Ribose 5-phosphate <=> H2O + Pseudouridine 5 phosphate C9H11N2O9P  (cytosol)
   Genes: (truB [Rv2793c] and truA [Rv3455c]) or (Rv1711 and Rv1540 and Rv3300c)

32. Deoxycytidine deaminase, EC 3.5.4.5
   H2O + H+ + Deoxycytidine => Ammonium + Deoxyuridine  (cytosol)

33. Dihydoorotic acid dehydrogenase (quinone8)
   Ubiquinone-8 + (S)-Dihydroorotate => Ubiquinol-8 + Orotate C5H3N2O4  (cytosol)
   Genes: pyrD [Rv2139]

34. DHORD3, EC 1.3.3.1
   Menaquinone 6 + (S)-Dihydroorotate <=> Orotate C5H3N2O4 + Menaquinol 6  (cytosol)
   Genes: pyrD [Rv2139]

35. Orotate phosphoribosyltransferase, EC 2.4.2.10
   Diphosphate + Orotidine 5'-phosphate <=> 5-Phospho-alpha-D-ribose 1-diphosphate + Orotate C5H3N2O4  (cytosol)
   Genes: pyrE [Rv0382c]

36. Dihydroorotic acid (menaquinone-8)
   Menaquinone 8 + (S)-Dihydroorotate => Menaquinol 8 + Orotate C5H3N2O4  (cytosol)
   Genes: pyrD [Rv2139]

37. Nucleoside-diphosphate kinase (ATP:GDP), EC 2.7.4.6
   ATP C10H12N5O13P3 + GDP C10H12N5O11P2 <=> GTP C10H12N5O14P3 + ADP C10H12N5O10P2  (cytosol)
   Genes: ndkA [Rv2445c]

38. Nucleoside-diphosphate kinase (ATP:dGDP), EC 2.7.4.6
   ATP C10H12N5O13P3 + DGDP C10H12N5O10P2 <=> ADP C10H12N5O10P2 + DGTP C10H12N5O13P3  (cytosol)
   Genes: ndkA [Rv2445c]

39. Nucleoside-diphosphate kinase (ATP:dADP), EC 2.7.4.6
   ATP C10H12N5O13P3 + DADP C10H12N5O9P2 <=> ADP C10H12N5O10P2 + DATP C10H12N5O12P3  (cytosol)
   Genes: ndkA [Rv2445c]

40. Nucleoside diphosphate kinase  ATPIDP, EC 2.7.4.6
   ATP C10H12N5O13P3 + IDP C10H11N4O11P2 <=> ADP C10H12N5O10P2 + ITP C10H11N4O14P3  (cytosol)
   Genes: ndkA [Rv2445c]

41. Orotidine-5'-phosphate decarboxylase, EC 4.1.1.23
   H+ + Orotidine 5'-phosphate => CO2 + UMP C9H11N2O9P  (cytosol)
   Genes: pyrF [Rv1385]

Subsystem: Pyrimidine Metabolism